32019.101 (emmamglass/Bacterial_Pathogens_GENRE_Database): D-Glutamine and D-glutamate metabolism
Organism: Campylobacter fetus subsp. fetus
3 reactions and 3 genes.
The model file names no subsystems; reactions are grouped by the subsystem or pathway that their identifiers have in BiGG, VMH, KEGG or MetaCyc, so a group may be only a fragment of its pathway.
Identifiers like cff:CFF8240_0616 are KEGG genes, often of other species, which seem to stand in for this genome's matching genes.

- ATP + L-Alanine + UDP-MurNAc → ADP + Phosphate + H+ + UDP-N-acetylmuramoyl-L-alanine in the cytosol. UDP-N-acetylmuramate:L-alanine ligase (ADP-forming) (EC 6.3.2.8), encoded by cff:CFF8240_0616.
- UDP-N-acetylmuramoyl-L-alanine + ATP + D-Glutamate → UDP-N-acetylmuramoyl-L-alanyl-D-glutamate + ADP + Phosphate + H+ in the cytosol. UDP-N-acetylmuramoyl-L-alanine:D-glutamate ligase(ADP-forming) (EC 6.3.2.9), encoded by cff:CFF8240_1358.
- L-Glutamate ⇌ D-Glutamate in the cytosol. Glutamate Racemase (EC 5.1.1.3), encoded by cff:CFF8240_0590.

Genes: cff:CFF8240_1358, cff:CFF8240_0616, cff:CFF8240_0590